KBase model GCF_000661895.1: Benzoate degradation
Organism: Rubrobacter radiotolerans
6 reactions and 8 genes.
The model file names no subsystems; reactions are grouped by the subsystem or pathway that their identifiers have in BiGG, VMH, KEGG or MetaCyc, so a group may be only a fragment of its pathway.

1. (S)-3-Hydroxybutanoyl-CoA:NADP+ oxidoreductase (rxn01452_c0), EC 1.1.1.157
   NADP + (S)-3-Hydroxybutyryl-CoA ⇌ NADPH + H+ + Acetoacetyl-CoA  (cytosol)
   Genes: RRADSPS_RS12915

2. Catechol:oxygen 1,2-oxidoreductase(decyclizing) (rxn00588_c0), EC 1.13.11.1
   O2 + Catechol → 2 H+ + cis,cis-Muconate  (cytosol)
   Genes: RRADSPS_RS08615

3. Protocatechuate:oxygen 3,4-oxidoreductase (decyclizing) (rxn01192_c0), EC 1.13.11.3
   O2 + Protocatechuate → 2 H+ + 3-Carboxy-cis,cis-muconate  (cytosol)
   Genes: RRADSPS_RS05295 or RRADSPS_RS05290

4. 2-Carboxy-2,5-dihydro-5-oxofuran-2-acetate lyase (decyclizing) (rxn02369_c0), EC 5.5.1.2
   4-Carboxymuconolactone ⇌ H+ + 3-Carboxy-cis,cis-muconate  (cytosol)
   Genes: RRADSPS_RS05300

5. 4-Carboxymuconolactone carboxy-lyase (rxn02483_c0), EC 4.1.1.44
   H+ + 4-Carboxymuconolactone → CO2 + 3-oxoadipate-enol-lactone  (cytosol)
   Genes: RRADSPS_RS05305

6. 4-Carboxymethylbut-3-en-4-olide enol-lactonohydrolase (rxn02144_c0), EC 3.1.1.24
   H2O + 3-oxoadipate-enol-lactone → H+ + 3-Oxoadipate  (cytosol)
   Genes: RRADSPS_RS11470 and RRADSPS_RS04745